Ubiquinone and other terpenoid-quinone biosynthesis in Thermoanaerobacterium xylanolyticum LX-11
Subsystem of KBase model GCF_000189775.2, a genome-scale metabolic model of Thermoanaerobacterium xylanolyticum LX-11. It holds 11 reactions and 5 genes.
The model file names no subsystems; reactions are grouped by the subsystem or pathway that their identifiers have in BiGG, VMH, KEGG or MetaCyc, so a group may be only a fragment of its pathway.

reaction | equation | compartment | EC | gene rule | PMID
rxn00527_c0: L-Tyrosine:2-oxoglutarate aminotransferase | 2-Oxoglutarate + L-Tyrosine ⇌ L-Glutamate + p-hydroxyphenylpyruvate | cytosol | 2.6.1.1, 2.6.1.5, 2.6.1.57 | (THEXY_RS04425 and THEXY_RS10045 and THEXY_RS06440 and THEXY_RS08395) or THEXY_RS02375 | -
rxn03397_c0 | S-Adenosyl-L-methionine + 2-Octaprenyl-6-methoxy-1,4-benzoquinone → S-Adenosyl-homocysteine + H+ + 2-Octaprenyl-3-methyl-6-methoxy-1,4-benzoquinone | cytosol | 2.1.1.201 | - | -
rxn04139_c0: 2-Octaprenyl-3-methyl-6-methoxy-1,4-benzoquinone ,NADPH2:oxygen oxidoreductase | NADPH + O2 + H+ + 2-Octaprenyl-3-methyl-6-methoxy-1,4-benzoquinone → H2O + NADP + 2-Octaprenyl-3-methyl-5-hydroxy-6-methoxy-1,4-benzoquinone | cytosol | 1.14.13.- | - | -
rxn11946_c0: 3-demethylubiquinone-9 3-o-methyltransferase | S-Adenosyl-L-methionine + 2-Octaprenyl-3-methyl-5-hydroxy-6-methoxy-1,4-benzoquinone → S-Adenosyl-homocysteine + H+ + Ubiquinone-8 | cytosol | 2.1.1.64 | - | -
rxn01258_c0: Chorismate hydroxymutase | Chorismate → Isochorismate | cytosol | 5.4.4.2, 5.4.99.6 | - | -
rxn03893_c0: all-trans-octaprenyl-diphosphate:4-hydroxybenzoate 3-octaprenyltransferase | 4-Hydroxybenzoate + Farnesylfarnesylgeraniol → PPi + H+ + 3-Octaprenyl-4-hydroxybenzoate | cytosol | 2.5.1.-, 2.5.1.39 | - | -
rxn03393_c0: 3-octaprenyl-4-hydroxybenzoate carboxy-lyase | H+ + 3-Octaprenyl-4-hydroxybenzoate → CO2 + 2-Octaprenylphenol | cytosol | 4.1.1.- | - | -
rxn03395_c0: S-adenosyl-L-methionine:3-(all-trans-octaprenyl)benzene-1,2-diol 2-O-methyltransferase | S-Adenosyl-L-methionine + 2-Octaprenyl-6-hydroxyphenol → S-Adenosyl-homocysteine + H+ + 2-Octaprenyl-6-methoxyphenol | cytosol | 2.1.1.222 | - | -
rxn02832_c0: (1R,6R)-6-hydroxy-2-succinylcyclohexa-2,4-diene-1-carboxylate hydrolyase (2-succinylbenzoate-forming) | SHCHC → H2O + Succinylbenzoate | cytosol | 4.2.1.113 | - | -
rxn02831_c0: O-Succinylbenzoate:CoA ligase (AMP-forming) | ATP + CoA + Succinylbenzoate → PPi + AMP + H+ + Succinylbenzoyl-CoA | cytosol | 6.2.1.26 | - | -
rxn02898_c0: O-Succinylbenzoyl-CoA 1,4-dihydroxy-2-naphthoate-lyase | Succinylbenzoyl-CoA → CoA + 1-4-Dihydroxy-2-naphthoate | cytosol | 4.1.3.36 | - | -